AGORA2 Escherichia coli 96 154: Biotin metabolism
Organism: Escherichia coli 96 154
19 reactions and 13 genes.

- L-alanine + H+ + Pimeloyl-CoA ⇌ 8-Amino-7-oxononanoate + CO2 + CoA in the cytosol. 8-amino-7-oxononanoate synthase (EC 2.3.1.47), no gene assigned. MetaNetX MNXR733.
- 8-Amino-7-oxononanoate + S-Adenosyl-L-methionine ⇌ S-Adenosyl-4-methylthio-2-oxobutanoate + 7,8-Diaminononanoate in the cytosol. adenosylmethionine-8-amino-7-oxononanoate transaminase (EC 2.6.1.62), encoded by 869683.4.3966.peg. MetaNetX MNXR700.
- ATP + CO2 + 7,8-Diaminononanoate → ADP + Dethiobiotin + 3 H+ + phosphate in the cytosol. dethiobiotin synthase (EC 6.3.3.3), encoded by 869683.4.284.peg or 869683.4.3970.peg. MetaNetX MNXR1455.
- S-Adenosyl-L-methionine + Dethiobiotin + Sulfur → Biotin + 5-Deoxyadenosine + H+ + L-methionine in the cytosol. Biotin synthase (EC 2.8.1.6), encoded by 869683.4.3967.peg. MetaNetX MNXR81823.
- Biotin amide + H2O ⇌ Biotin + Ammonium in the cytosol. Biotin-amide amidohydrolase, encoded by WP_001298964.1 or EC96154_RS09995.
- d-biotin d-sulfoxide + H+ + NADH → Biotin + H2O + NAD+ in the cytosol. Biotin sulfoxide reductase (EC 1.-.-.-), encoded by EC96154_RS12085 or WP_000013918.1. MetaNetX MNXR26767.
- d-biotin d-sulfoxide + H+ + NADPH → Biotin + H2O + NADP+ in the cytosol. Biotin sulfoxide reductase (EC 1.-.-.-), encoded by WP_000013918.1 or EC96154_RS12085. MetaNetX MNXR26768.
- Holocarboxylase (biotin covalent bound to Lys residue of apoC) + ATP + Bicarbonate → ADP + Carboxybiotin-carboxyl-carrier protein + H+ + phosphate in the cytosol. biotin-carboxyl-carrier-protein:carbon-dioxide ligase (ADP-forming), encoded by (unknown gene and EC96154_RS13490 and EC96154_RS13485 and EC96154_RS09905) or WP_000815522.1.
- Biocytin + H2O → Biotin + L-lysine in the cytosol. Biotinidase (Biotin) (EC 3.5.1.12), encoded by EC96154_RS09995 or WP_001298964.1. MetaNetX MNXR96331.
- S-Adenosyl-L-methionine + Malonyl-CoA → S-Adenosyl-L-homocysteine + Malonyl-CoA methyl ester in the cytosol. Malonyl-CoA methyltransferase BioC (EC 2.1.1.197), no gene assigned.
- H+ + Malonyl-[acyl-carrier protein] + Malonyl-CoA methyl ester → 3-ketoglutaryl-ACP methyl ester + CO2 + CoA in the cytosol. Malonyl-CoA condensation catalyzed by FabH, no gene assigned.
- 3-ketoglutaryl-ACP methyl ester + H+ + NADPH → 3-hydroxyglutaryl-ACP methyl ester + NADP+ in the cytosol. 3-ketoacyl-ACP-reductase (FabG), no gene assigned.
- 3-hydroxyglutaryl-ACP methyl ester → Enoylglutaryl-ACP methyl ester + H2O in the cytosol. 3-hydroxyacyl-ACP-dehydratase (FabZ), no gene assigned.
- Enoylglutaryl-ACP methyl ester + H+ + NADPH → Glutaryl-ACP methyl ester + NADP+ in the cytosol. Enoyl-ACP-reductase (FabI), no gene assigned.
- Glutaryl-ACP methyl ester + H+ + Malonyl-[acyl-carrier protein] → 3-ketopimeloyl-ACP methyl ester + acyl carrier protein + CO2 in the cytosol. Glutaryl-ACP condensation catalyzed by FabB or FabF, no gene assigned.
- 3-ketopimeloyl-ACP methyl ester + H+ + NADPH → 3-hydroxypimeloyl-ACP methyl ester + NADP+ in the cytosol. 3-ketoacyl-ACP-reductase (FabG), no gene assigned.
- 3-hydroxypimeloyl-ACP methyl ester → Enoylpimeloyl-ACP methyl ester + H2O in the cytosol. 3-hydroxyacyl-ACP-dehydratase (FabZ), no gene assigned.
- Enoylpimeloyl-ACP methyl ester + H+ + NADPH → NADP+ + Pimeloyl-ACP methyl ester in the cytosol. Enoyl-ACP-reductase (FabI), no gene assigned.
- H2O + Pimeloyl-ACP methyl ester → H+ + methanol + Pimeloyl-ACP in the cytosol. Cleavage of ester from pimeloyl-ACP methyl ester (BioH) (EC 3.1.1.85), encoded by 869683.4.2100_4.peg.

Genes: 869683.4.3966.peg, WP_001298964.1, EC96154_RS09995, EC96154_RS12085, WP_000013918.1, EC96154_RS13490, EC96154_RS13485, EC96154_RS09905, WP_000815522.1, 869683.4.3967.peg, 869683.4.284.peg, 869683.4.3970.peg, 869683.4.2100_4.peg